Cardiolipin Biosynthesis CL(i-13:0/i-12:0/a-17:0/i-15:0)[rac] (SMP0431828)

Organism: Mus musculus
Category: Metabolite Pathway / Metabolic

Summary
Cardiolipin (CL) is an important component of the inner mitochondrial membrane where it constitutes about 20% of the total lipid composition. It is essential for the optimal function of numerous enzymes that are involved in mitochondrial energy metabolism (Wikipedia). Cardiolipin biosynthesis occurs mainly in the mitochondria, but there also exists an alternative synthesis route for CDP-diacylglycerol that takes place in the endoplasmic reticulum. This second route may supplement this pathway. All membrane-localized enzymes are coloured dark green in the image. First, dihydroxyacetone phosphate (or glycerone phosphate) from glycolysis is used by the cytosolic enzyme glycerol-3-phosphate dehydrogenase [NAD(+)] to synthesize sn-glycerol 3-phosphate. Second, the mitochondrial outer membrane enzyme glycerol-3-phosphate acyltransferase esterifies an acyl-group to the sn-1 position of sn-glycerol 3-phosphate to form 1-acyl-sn-glycerol 3-phosphate (lysophosphatidic acid or LPA). Third, the enzyme 1-acyl-sn-glycerol-3-phosphate acyltransferase converts LPA into phosphatidic acid (PA or 1,2-diacyl-sn-glycerol 3-phosphate) by esterifying an acyl-group to the sn-2 position of the glycerol backbone. PA is then transferred to the inner mitochondrial membrane to continue cardiolipin synthesis. Fourth, magnesium-dependent phosphatidate cytidylyltransferase catalyzes the conversion of PA into CDP-diacylglycerol. Fifth, CDP-diacylglycerol--glycerol-3-phosphate 3-phosphatidyltransferase synthesizes phosphatidylglycerophosphate (PGP). Sixth, phosphatidylglycerophosphatase and protein-tyrosine phosphatase dephosphorylates PGP to form phosphatidylglycerol (PG). Last, cardiolipin synthase catalyzes the synthesis of cardiolipin by transferring a phosphatidyl group from a second CDP-diacylglycerol to PG. It requires a divalent metal cation cofactor.

Reactions among these elements
1. Dihydroxyacetone phosphate + NADH => Glycerol 3-phosphate + NAD; enzyme: Glycerol-3-phosphate dehydrogenase [NAD(+)], cytoplasmic (Gpd1)
2. Isotridecanoyl-CoA + Glycerol 3-phosphate => Coenzyme A + LysoPA(i-13:0/0:0); enzyme: Glycerol-3-phosphate acyltransferase
3. LysoPA(i-13:0/0:0) + Isododecanoyl-CoA => PA(i-13:0/i-12:0) + Coenzyme A; enzyme: 1-Acyl-sn-glycerol-3-phosphate acyltransferase epsilon
4. Cytidine triphosphate + PA(i-13:0/i-12:0) => Pyrophosphate + CDP-DG(i-13:0/i-12:0); enzyme: Phosphatidate cytidylyltransferase 2
5. CDP-DG(i-13:0/i-12:0) + Glycerol 3-phosphate => PGP(i-13:0/i-12:0) + Cytidine monophosphate; enzyme: CDP-diacylglycerol--glycerol-3-phosphate 3-phosphatidyltransferase, mitochondrial

Proteins
Glycerol-3-phosphate dehydrogenase [NAD(+)], cytoplasmic (Gpd1, P13707); Glycerol-3-phosphate dehydrogenase [NAD(+)], cytoplasmic (Gpd1, Q5DTS5); 1-Acyl-sn-glycerol-3-phosphate acyltransferase epsilon (Agpat5, Q9D1E8); 1-acyl-sn-glycerol-3-phosphate acyltransferase epsilon (Agpat5, Q8CGN6); Phosphatidate cytidylyltransferase 2 (Cds2, Q99L43); Phosphatidate cytidylyltransferase 2 (Cds2, Q6NSU1); CDP-diacylglycerol--glycerol-3-phosphate 3-phosphatidyltransferase, mitochondrial (Pgs1, Q8BHF7); CDP-diacylglycerol--glycerol-3-phosphate 3-phosphatidyltransferase, mitochondrial (Pgs1, Q8R4R7); Phosphatidylglycerophosphatase and protein-tyrosine phosphatase 1 (Ptpmt1, Q66GT5); Phosphatidylglycerophosphatase and protein-tyrosine phosphatase 1 (Ptpmt1, Q9D622); Glycerol-3-phosphate acyltransferase; Cardiolipin synthase

Genes in the diagram
Gpam, Crls1

Metabolites
CDP-DG(a-17:0/i-15:0); CDP-DG(i-13:0/i-12:0); Coenzyme A; Cytidine monophosphate; Cytidine triphosphate; Dihydroxyacetone phosphate; Glycerol 3-phosphate; Hydrogen Ion; Isododecanoyl-CoA; Isotridecanoyl-CoA; LysoPA(i-13:0/0:0); NAD; NADH; PA(i-13:0/i-12:0); PG(16:0/16:0); PGP(i-13:0/i-12:0); Phosphate; Pyrophosphate; Water

References
PMID 3027100, PMID 3755721, PMID 3015943, PMID 1721057, PMID 16682971, PMID 16141072